iSBO_1134 (pascalaldo/bigg_models_data): Folate Metabolism
Organism: an organism or community that the file does not name
9 reactions and 10 genes.
The model file names no subsystems; reactions are grouped by the subsystem or pathway that their identifiers have in BiGG, VMH, KEGG or MetaCyc, so a group may be only a fragment of its pathway.

1. Glycolaldehyde dehydrogenase, EC 1.2.1.21
   Glycolaldehyde + H2O + NAD+ => Glycolate + 2 H+ + NADH  (cytosol)
   Genes: SBO_1672

2. Aminomethyltransferase, EC 2.1.2.10
   5-Formyltetrahydrofolate + H+ => H2O + 5,10-Methenyltetrahydrofolate  (cytosol)
   Genes: SBO_3081

3. methenyltetrahydrofolate cyclohydrolase, EC 1.5.1.15, 3.5.4.9
   H2O + 5,10-Methenyltetrahydrofolate <=> 10-Formyltetrahydrofolate + H+  (cytosol)
   Genes: SBO_0414

4. formyltetrahydrofolate deformylase, EC 3.5.1.10
   10-Formyltetrahydrofolate + H2O => Formate + H+ + 5,6,7,8-Tetrahydrofolate  (cytosol)
   Genes: SBO_1837

5. formate-tetrahydrofolate ligase, EC 6.3.4.3
   ATP + Formate + 5,6,7,8-Tetrahydrofolate => 10-Formyltetrahydrofolate + ADP + Phosphate  (cytosol)

6. Glycine Cleavage System, EC 1.4.4.2, 1.8.1.4, 2.1.2.10
   Glycine + NAD+ + 5,6,7,8-Tetrahydrofolate => CO2 + 5,10-Methylenetetrahydrofolate + NADH + Ammonium  (cytosol)
   Genes: SBO_3088 and SBO_3089 and SBO_3087 and SBO_0105

7. methylenetetrahydrofolate dehydrogenase (NADP), EC 1.5.1.5
   5,10-Methylenetetrahydrofolate + NADP+ <=> 5,10-Methenyltetrahydrofolate + NADPH  (cytosol)
   Genes: SBO_0414

8. Tetrahydrofolate aminomethyltransferase, EC 2.1.2.10
   H2O + 5,10-Methenyltetrahydrofolate => 5-Formyltetrahydrofolate + H+  (cytosol)
   Genes: SBO_2579

9. 5,10-methylenetetrahydrofolate reductase (NADH), EC 1.5.1.20
   2 H+ + 5,10-Methylenetetrahydrofolate + NADH => 5-Methyltetrahydrofolate + NAD+  (cytosol)
   Genes: SBO_3961

Genes: SBO_3081, SBO_1837, SBO_1672, SBO_3088, SBO_3089, SBO_3087, SBO_0105, SBO_0414, SBO_3961, SBO_2579